AGORA2 Streptococcus agalactiae CCUG 37737: Heme synthesis
Organism: Streptococcus agalactiae CCUG 37737
7 reactions and 1 gene.

1. Ferrochelatase, Cytosol (FCLTc)
   Fe2+ + Protoporphyrin → 2 H+ + Protoheme  (cytosol)

2. glutamate-1-semialdehyde aminotransferase (G1SAT), EC 5.4.3.8
   L-Glutamate 1-semialdehyde ⇌ 5-Amino-4-oxopentanoate  (cytosol)

3. Porphobilinogen Synthase (PPBNGS), EC 4.2.1.24
   2 5-Amino-4-oxopentanoate → 2 H2O + H+ + Porphobilinogen  (cytosol)

4. Hydroxymethylbilane Synthase (HMBS), EC 2.5.1.61, 4.3.1.8
   H2O + 4 Porphobilinogen → Hydroxymethylbilane + 4 Ammonium  (cytosol)

5. Uroporphyrinogen-Iii Synthase (UPP3S), EC 4.2.1.75
   Hydroxymethylbilane → H2O + Uroporphyrinogen III  (cytosol)

6. Uroporphyrinogen Decarboxylase (Uroporphyrinogen Iii) (UPPDC1), EC 4.1.1.37
   4 H+ + Uroporphyrinogen III → 4 CO2 + Coproporphyrinogen III  (cytosol)

7. Coproporphyrinogen Oxidase (O2 Required) (CPPPGO), EC 1.3.3.3
   Coproporphyrinogen III + 2 H+ + O2 → 2 CO2 + 2 H2O + Protoporphyrinogen IX  (cytosol)
   Genes: SAG0060_RS113145